One subsystem of AGORA2 Streptococcus pneumoniae R6M2 PG, a genome-scale metabolic model of Streptococcus pneumoniae R6M2 PG, version 2.01: 135 reactions and 115 genes.

1. 4-aminobenzoic acid transport via proton symport
   4-Aminobenzoate [extracellular space] + H+ [extracellular space] -> 4-Aminobenzoate [cytosol] + H+ [cytosol]

2. Acetaldehyde Reversible Transport
   Acetaldehyde [extracellular space] <-> Acetaldehyde [cytosol]

3. N-acetylglucosamine transport via proton symport irreversible
   N-acetyl-D-glucosamine [extracellular space] + H+ [extracellular space] -> N-acetyl-D-glucosamine [cytosol] + H+ [cytosol]

4. N-Acetyl-D-glucosamine transport via PEP:Pyr PTS, EC 2.7.1.69
   N-acetyl-D-glucosamine [extracellular space] + Phosphoenolpyruvate [cytosol] -> N-acetyl-D-glucosamine 6-phosphate(2-) [cytosol] + Pyruvate [cytosol]
   Genes: KQY_RS0103110 and KQY_RS0103110 and unknown gene and KQY_RS0100325

5. N-acetylneuraminic acid uptake via ABC transporter
   N-acetylneuraminate [extracellular space] + ATP [cytosol] + H2O [cytosol] -> N-acetylneuraminate [cytosol] + ADP [cytosol] + H+ [cytosol] + phosphate [cytosol]

6. acetate transporter
   Acetate [extracellular space] <-> Acetate [cytosol]

7. adenine transport in via proton symport
   Adenine [extracellular space] + H+ [extracellular space] -> Adenine [cytosol] + H+ [cytosol]

8. L-alanyl-L-aspartate transport via ABC system
   L-alanyl-L-aspartate [extracellular space] + ATP [cytosol] + H2O [cytosol] -> ADP [cytosol] + L-alanyl-L-aspartate [cytosol] + H+ [cytosol] + phosphate [cytosol]
   Genes: KQY_RS0110180 or (KQY_RS0110170 or KQY_RS0103080) or (KQY_RS11580 or KQY_RS0110175) or (KQY_RS0110160 or KQY_RS0110490 or KQY_RS0108000 or KQY_RS0109390 or KQY_RS0103090 or KQY_RS11980)

9. L-alanyl-L-glutamine transport via ABC system
   L-alanyl-L-glutamine [extracellular space] + ATP [cytosol] + H2O [cytosol] -> ADP [cytosol] + L-alanyl-L-glutamine [cytosol] + H+ [cytosol] + phosphate [cytosol]
   Genes: KQY_RS0110180 or (KQY_RS0103080 or KQY_RS0110170) or (KQY_RS0110175 or KQY_RS11580) or (KQY_RS11980 or KQY_RS0103090 or KQY_RS0109390 or KQY_RS0108000 or KQY_RS0110490 or KQY_RS0110160)

10. L-alanyl-L-glutamate transport via ABC system
   L-alanyl-L-glutamate [extracellular space] + ATP [cytosol] + H2O [cytosol] -> ADP [cytosol] + L-alanyl-L-glutamate [cytosol] + H+ [cytosol] + phosphate [cytosol]
   Genes: KQY_RS0110180 or (KQY_RS0103080 or KQY_RS0110170) or (KQY_RS11580 or KQY_RS0110175) or (KQY_RS0110160 or KQY_RS0109390 or KQY_RS0108000 or KQY_RS0110490 or KQY_RS0103090 or KQY_RS11980)

11. L-alanylglycine transport via ABC system
   L-alanylglycine [extracellular space] + ATP [cytosol] + H2O [cytosol] -> ADP [cytosol] + L-alanylglycine [cytosol] + H+ [cytosol] + phosphate [cytosol]
   Genes: KQY_RS0110180 or (KQY_RS0103080 or KQY_RS0110170) or (KQY_RS0110175 or KQY_RS11580) or (KQY_RS0109390 or KQY_RS0108000 or KQY_RS0110490 or KQY_RS0110160 or KQY_RS11980 or KQY_RS0103090)

12. L-alanyl-L-histidine transport via ABC system
   L-alanyl-L-histidine [extracellular space] + ATP [cytosol] + H2O [cytosol] -> ADP [cytosol] + L-alanyl-L-histidine [cytosol] + H+ [cytosol] + phosphate [cytosol]
   Genes: KQY_RS0110180 or (KQY_RS0110170 or KQY_RS0103080) or (KQY_RS11580 or KQY_RS0110175) or (KQY_RS0109390 or KQY_RS0108000 or KQY_RS0110490 or KQY_RS0110160 or KQY_RS11980 or KQY_RS0103090)

13. L-alanyl-L-leucine transport via ABC system
   L-alanyl-L-leucine [extracellular space] + ATP [cytosol] + H2O [cytosol] -> ADP [cytosol] + L-alanyl-L-leucine [cytosol] + H+ [cytosol] + phosphate [cytosol]
   Genes: KQY_RS0110180 or (KQY_RS0103080 or KQY_RS0110170) or (KQY_RS11580 or KQY_RS0110175) or (KQY_RS0110490 or KQY_RS0108000 or KQY_RS0109390 or KQY_RS0110160 or KQY_RS11980 or KQY_RS0103090)

14. L-alanyl-L-threonine transport via ABC system
   L-alanyl-L-threonine [extracellular space] + ATP [cytosol] + H2O [cytosol] -> ADP [cytosol] + L-alanyl-L-threonine [cytosol] + H+ [cytosol] + phosphate [cytosol]
   Genes: KQY_RS0110180 or (KQY_RS0110170 or KQY_RS0103080) or (KQY_RS11580 or KQY_RS0110175) or (KQY_RS0110160 or KQY_RS0109390 or KQY_RS0108000 or KQY_RS0110490 or KQY_RS0103090 or KQY_RS11980)

15. L-Alanine Reversible Transport via Proton Symport
   L-alanine [extracellular space] + H+ [extracellular space] <-> L-alanine [cytosol] + H+ [cytosol]

16. arbutin transport via PEP:Pyr PTS
   Arbutin [extracellular space] + Phosphoenolpyruvate [cytosol] -> Arbutin 6-phosphate [cytosol] + Pyruvate [cytosol]
   Genes: KQY_RS0109300 and unknown gene and KQY_RS0100325 and KQY_RS0109300 and KQY_RS0109300

17. L-arabinose transport via ABC system, EC 3.6.3.17
   L-arabinose [extracellular space] + ATP [cytosol] + H2O [cytosol] -> ADP [cytosol] + L-arabinose [cytosol] + H+ [cytosol] + phosphate [cytosol]
   Genes: ((KQY_RS0105960 or KQY_RS0110135 or KQY_RS0106065) and (KQY_RS0106060 or KQY_RS0110140) and (KQY_RS0110130 or KQY_RS0106070)) or KQY_RS0102100

18. L-arginine transport via ABC system, EC 3.6.3.21
   L-arginine [extracellular space] + ATP [cytosol] + H2O [cytosol] -> ADP [cytosol] + L-arginine [cytosol] + H+ [cytosol] + phosphate [cytosol]
   Genes: 1089300.3.1221_30.peg or 1089300.3.221_30.peg

19. Y+Lat2 Utilized Transport
   L-arginine [extracellular space] + Ornithine [cytosol] <-> L-arginine [cytosol] + Ornithine [extracellular space]
   Genes: 1089300.3.895.peg

20. L arginine transport in via proton symport
   L-arginine [extracellular space] + H+ [extracellular space] -> L-arginine [cytosol] + H+ [cytosol]

21. L-asparagine reversible transport via proton symport
   L-asparagine [extracellular space] + H+ [extracellular space] <-> L-asparagine [cytosol] + H+ [cytosol]

22. L-aspartate reversible transport via proton symport
   L-aspartate [extracellular space] + H+ [extracellular space] <-> L-aspartate [cytosol] + H+ [cytosol]

23. Calcium transport via proton antiport, irreversible
   calcium(2+) [extracellular space] + H+ [cytosol] -> calcium(2+) [cytosol] + H+ [extracellular space]

24. cadmium transport out via ABC system, EC 3.6.3.3, 3.6.3.46
   ATP [cytosol] + Cadmium [cytosol] + H2O [cytosol] -> ADP [cytosol] + Cadmium [extracellular space] + H+ [cytosol] + phosphate [cytosol]
   Genes: KQY_RS0108610 or KQY_RS0101725

25. cadmium transport out via antiport, reversible
   Cadmium [cytosol] + H+ [extracellular space] + potassium [extracellular space] <-> Cadmium [extracellular space] + H+ [cytosol] + potassium [cytosol]
   Genes: KQY_RS0106350

26. potassium transport via uniport reversible (facilitated diffusion)
   potassium [extracellular space] <-> potassium [cytosol]

27. potassium proton antiporter irreversible
   H+ [extracellular space] + potassium [cytosol] -> H+ [cytosol] + potassium [extracellular space]
   Genes: (KQY_RS0107150 or KQY_RS0102430) or (KQY_RS0107155 or KQY_RS0102435)

28. Zinc transport out via antiport
   H+ [extracellular space] + potassium [extracellular space] + Zinc [cytosol] <-> H+ [cytosol] + potassium [cytosol] + Zinc [extracellular space]
   Genes: KQY_RS0106350

29. zinc transport via ABC system, EC 3.6.3.5
   ATP [cytosol] + H2O [cytosol] + Zinc [extracellular space] -> ADP [cytosol] + H+ [cytosol] + phosphate [cytosol] + Zinc [cytosol]
   Genes: KQY_RS0104575 and KQY_RS0104580 and unknown gene

30. cellobiose transport via PEPPyr PTS
   cellobiose [extracellular space] + Phosphoenolpyruvate [cytosol] -> 6-Phospho-beta-D-glucosyl-(1,4)-D-glucose [cytosol] + Pyruvate [cytosol]
   Genes: ((KQY_RS0102980 or KQY_RS0104130 or KQY_RS0100040) and (KQY_RS0102970 or KQY_RS0107125 or KQY_RS0100030 or KQY_RS0104140)) or (KQY_RS0104135 or KQY_RS0102990 or KQY_RS0100035)

31. L-cysteinylglycine transport via ABC system
   ATP [cytosol] + L-cysteinylglycine [extracellular space] + H2O [cytosol] -> ADP [cytosol] + L-cysteinylglycine [cytosol] + H+ [cytosol] + phosphate [cytosol]
   Genes: KQY_RS0110180 or (KQY_RS0103080 or KQY_RS0110170) or (KQY_RS11580 or KQY_RS0110175) or (KQY_RS0110160 or KQY_RS0108000 or KQY_RS0110490 or KQY_RS0109390 or KQY_RS0103090 or KQY_RS11980)

32. CO2 Transporter via Diffusion
   CO2 [extracellular space] <-> CO2 [cytosol]

33. cobalt transport in/out via permease (no H+)
   Co2+ [cytosol] <-> Co2+ [extracellular space]
   Genes: KQY_RS0103840 or KQY_RS0101470

34. L-cysteine transport via ABC system, EC 3.6.3.21
   ATP [cytosol] + L-cysteine [extracellular space] + H2O [cytosol] -> ADP [cytosol] + L-cysteine [cytosol] + H+ [cytosol] + phosphate [cytosol]
   Genes: 1089300.3.1750_19.peg or 1089300.3.706_19.peg

35. M-diaminopimelic acid ABC transport
   meso-2,6-Diaminoheptanedioate [extracellular space] + ATP [cytosol] + H2O [cytosol] -> meso-2,6-Diaminoheptanedioate [cytosol] + ADP [cytosol] + H+ [cytosol] + phosphate [cytosol]

36. Gemcitabine (2,2-difluorodeoxycytidine) Purine nucleoside ABC transporter
   ATP [cytosol] + Gemcitabine [extracellular space] + H2O [cytosol] -> ADP [cytosol] + Gemcitabine [cytosol] + H+ [cytosol] + phosphate [cytosol]
   Genes: 1089300.3.197_25.peg or 1089300.3.198_24.peg or 1089300.3.199_23.peg or 1089300.3.200_22.peg

37. 2,2-Difluorodeoxyuridine export
   2,2-Difluorodeoxyuridine [cytosol] -> 2,2-Difluorodeoxyuridine [extracellular space]
   Genes: 1089300.3.197_25.peg or 1089300.3.198_24.peg or 1089300.3.199_23.peg or 1089300.3.200_22.peg

38. dpcoa[c] transporter
   Dephospho-CoA [extracellular space] + 2 H+ [extracellular space] <-> Dephospho-CoA [cytosol] + 2 H+ [cytosol]

39. ethanol reversible transport via proton symport
   Ethanol [extracellular space] + H+ [extracellular space] <-> Ethanol [cytosol] + H+ [cytosol]

40. iron (II) transport via ABC system
   ATP [cytosol] + Fe2+ [extracellular space] + H2O [cytosol] -> ADP [cytosol] + Fe2+ [cytosol] + H+ [cytosol] + phosphate [cytosol]

41. iron (III) transport via ABC system, EC 3.6.3.30
   ATP [cytosol] + Fe3+ [extracellular space] + H2O [cytosol] -> ADP [cytosol] + Fe3+ [cytosol] + H+ [cytosol] + phosphate [cytosol]

42. Folate transport via ECF transporter
   ATP [cytosol] + Folate [extracellular space] + H2O [cytosol] -> ADP [cytosol] + Folate [cytosol] + H+ [cytosol] + phosphate [cytosol]

43. formate transport via diffusion
   Formate [extracellular space] <-> Formate [cytosol]

44. D-fructose transport via PEP:Pyr PTS
   D-Fructose [extracellular space] + Phosphoenolpyruvate [cytosol] -> D-Fructose 1-phosphate [cytosol] + Pyruvate [cytosol]
   Genes: KQY_RS0107670 and unknown gene and KQY_RS0100325 and KQY_RS0107670 and KQY_RS0107670

45. Transport of D-Fructose via Uniport
   D-Fructose [extracellular space] <-> D-Fructose [cytosol]

46. Galactitol transport via PEP:Pyr PTS
   galactitol [extracellular space] + Phosphoenolpyruvate [cytosol] -> Galactitol 1-phosphate [cytosol] + Pyruvate [cytosol]
   Genes: unknown gene and KQY_RS0100325 and unknown genes

47. D-galactose transport via ABC system, EC 3.6.3.17
   ATP [cytosol] + D-Galactose [extracellular space] + H2O [cytosol] -> ADP [cytosol] + D-Galactose [cytosol] + H+ [cytosol] + phosphate [cytosol]

48. D-glucosamine transport via PEP:Pyr PTS
   D-Glucosamine [extracellular space] + Phosphoenolpyruvate [cytosol] -> D-Glucosamine 6-phosphate [cytosol] + Pyruvate [cytosol]
   Genes: unknown gene and KQY_RS0100325

49. Glycoaldehydye reversible transport
   glycolaldehyde [extracellular space] <-> glycolaldehyde [cytosol]

50. glucuronate transport in via proton symport
   D-glucuronate [extracellular space] + H+ [extracellular space] <-> D-glucuronate [cytosol] + H+ [cytosol]

51. D-glucose transport via ABC system, EC 3.6.3.17
   ATP [cytosol] + D-glucose [extracellular space] + H2O [cytosol] -> ADP [cytosol] + D-glucose [cytosol] + H+ [cytosol] + phosphate [cytosol]
   Genes: ((KQY_RS0106070 or KQY_RS0110130) and (KQY_RS0106065 or KQY_RS0105960 or KQY_RS0110135) and (KQY_RS0110140 or KQY_RS0106060)) or KQY_RS0102100

52. D-glucose transport via PEP:Pyr PTS
   D-glucose [extracellular space] + Phosphoenolpyruvate [cytosol] -> D-Glucose 6-phosphate [cytosol] + Pyruvate [cytosol]
   Genes: (KQY_RS0100325 and unknown genes or (KQY_RS0105480 and KQY_RS0105480)

53. L-glutamine transport via ABC system, EC 3.6.3.21
   ATP [cytosol] + L-glutamine [extracellular space] + H2O [cytosol] -> ADP [cytosol] + L-glutamine [cytosol] + H+ [cytosol] + phosphate [cytosol]
   Genes: 1089300.3.220_24.peg or 1089300.3.971_24.peg or 1089300.3.972_26_26_25.peg or 1089300.3.972_26_26_25.peg

54. L-glutamate transport via proton symport, reversible
   L-glutamate [extracellular space] + H+ [extracellular space] <-> L-glutamate [cytosol] + H+ [cytosol]

55. Glycyl-L-asparagine transport via ABC system
   ATP [cytosol] + Glycyl-L-asparagine [extracellular space] + H2O [cytosol] -> ADP [cytosol] + Glycyl-L-asparagine [cytosol] + H+ [cytosol] + phosphate [cytosol]
   Genes: KQY_RS0110180 or (KQY_RS0110170 or KQY_RS0103080) or (KQY_RS11580 or KQY_RS0110175) or (KQY_RS11980 or KQY_RS0103090 or KQY_RS0108000 or KQY_RS0110490 or KQY_RS0109390 or KQY_RS0110160)

56. Glycyl-L-aspartate transport via ABC system
   ATP [cytosol] + Glycyl-L-aspartate [extracellular space] + H2O [cytosol] -> ADP [cytosol] + Glycyl-L-aspartate [cytosol] + H+ [cytosol] + phosphate [cytosol]
   Genes: KQY_RS0110180 or (KQY_RS0103080 or KQY_RS0110170) or (KQY_RS0110175 or KQY_RS11580) or (KQY_RS11980 or KQY_RS0103090 or KQY_RS0108000 or KQY_RS0109390 or KQY_RS0110490 or KQY_RS0110160)

57. Glycine betaine transport via ABC system
   ATP [cytosol] + glycine betaine [extracellular space] + H2O [cytosol] -> ADP [cytosol] + glycine betaine [cytosol] + H+ [cytosol] + phosphate [cytosol]
   Genes: KQY_RS0102270 or KQY_RS0102275

58. Gly-Cys ABC transporter
   ATP [cytosol] + Gly-Cys [extracellular space] + H2O [cytosol] -> ADP [cytosol] + Gly-Cys [cytosol] + H+ [cytosol] + phosphate [cytosol]
   Genes: KQY_RS0110180 or (KQY_RS0110170 or KQY_RS0103080) or (KQY_RS11580 or KQY_RS0110175) or (KQY_RS0110490 or KQY_RS0108000 or KQY_RS0109390 or KQY_RS0110160 or KQY_RS11980 or KQY_RS0103090)

59. Glycerol Transport via Channel
   Glycerol [cytosol] <-> Glycerol [extracellular space]
   Genes: KQY_RS0104515

60. Glycyl-L-glutamine transport via ABC system
   ATP [cytosol] + Glycyl-L-glutamine [extracellular space] + H2O [cytosol] -> ADP [cytosol] + Glycyl-L-glutamine [cytosol] + H+ [cytosol] + phosphate [cytosol]
   Genes: KQY_RS0110180 or (KQY_RS0110170 or KQY_RS0103080) or (KQY_RS0110175 or KQY_RS11580) or (KQY_RS0103090 or KQY_RS11980 or KQY_RS0110160 or KQY_RS0110490 or KQY_RS0108000 or KQY_RS0109390)

61. Glycyl-L-glutamate transport via ABC system
   ATP [cytosol] + Glycyl-L-glutamate [extracellular space] + H2O [cytosol] -> ADP [cytosol] + Glycyl-L-glutamate [cytosol] + H+ [cytosol] + phosphate [cytosol]
   Genes: KQY_RS0110180 or (KQY_RS0103080 or KQY_RS0110170) or (KQY_RS0110175 or KQY_RS11580) or (KQY_RS11980 or KQY_RS0103090 or KQY_RS0109390 or KQY_RS0108000 or KQY_RS0110490 or KQY_RS0110160)

62. Transport of Glycylleucine by the Apical Pept1 Amino Acid Transporters
   Glycylleucine [extracellular space] + H+ [extracellular space] -> Glycylleucine [cytosol] + H+ [cytosol]
   Genes: KQY_RS0110180 or (KQY_RS0103080 or KQY_RS0110170) or (KQY_RS0110175 or KQY_RS11580) or (KQY_RS0103090 or KQY_RS11980 or KQY_RS0110160 or KQY_RS0108000 or KQY_RS0109390 or KQY_RS0110490)

63. Glycyl-L-methionine transport via ABC system
   ATP [cytosol] + Glycyl-L-methionine [extracellular space] + H2O [cytosol] -> ADP [cytosol] + Glycyl-L-methionine [cytosol] + H+ [cytosol] + phosphate [cytosol]
   Genes: KQY_RS0110180 or (KQY_RS0103080 or KQY_RS0110170) or (KQY_RS11580 or KQY_RS0110175) or (KQY_RS0103090 or KQY_RS11980 or KQY_RS0110160 or KQY_RS0108000 or KQY_RS0109390 or KQY_RS0110490)

64. Glycyl-L-phenylalanine transport via ABC system
   ATP [cytosol] + Glycylphenylalanine [extracellular space] + H2O [cytosol] -> ADP [cytosol] + Glycylphenylalanine [cytosol] + H+ [cytosol] + phosphate [cytosol]
   Genes: KQY_RS0110180 or (KQY_RS0110170 or KQY_RS0103080) or (KQY_RS11580 or KQY_RS0110175) or (KQY_RS0108000 or KQY_RS0110490 or KQY_RS0109390 or KQY_RS0110160 or KQY_RS11980 or KQY_RS0103090)

65. Glycyl-L-proline transport via ABC system
   ATP [cytosol] + Glycylproline [extracellular space] + H2O [cytosol] -> ADP [cytosol] + Glycylproline [cytosol] + H+ [cytosol] + phosphate [cytosol]
   Genes: KQY_RS0110180 or (KQY_RS0103080 or KQY_RS0110170) or (KQY_RS0110175 or KQY_RS11580) or (KQY_RS0103090 or KQY_RS11980 or KQY_RS0110160 or KQY_RS0109390 or KQY_RS0108000 or KQY_RS0110490)

66. Glycyl-L-tyrosine transport via ABC system
   ATP [cytosol] + Glycyl-L-tyrosine [extracellular space] + H2O [cytosol] -> ADP [cytosol] + Glycyl-L-tyrosine [cytosol] + H+ [cytosol] + phosphate [cytosol]
   Genes: KQY_RS0110180 or (KQY_RS0110170 or KQY_RS0103080) or (KQY_RS11580 or KQY_RS0110175) or (KQY_RS0110160 or KQY_RS0108000 or KQY_RS0110490 or KQY_RS0109390 or KQY_RS0103090 or KQY_RS11980)

67. H2O Transport via Diffusion
   H2O [extracellular space] <-> H2O [cytosol]

68. Heme transport via ABC system, EC 3.6.3.41
   ATP [cytosol] + H2O [cytosol] + Protoheme [extracellular space] -> ADP [cytosol] + H+ [cytosol] + Protoheme [cytosol] + phosphate [cytosol]

69. Mercury (Hg+2) ABC transporter
   ATP [cytosol] + H2O [cytosol] + Hg2+ [cytosol] -> ADP [cytosol] + H+ [cytosol] + Hg2+ [extracellular space] + phosphate [cytosol]
   Genes: KQY_RS0101725 or KQY_RS0108610

70. L-histidine reversible transport via proton symport
   H+ [extracellular space] + L-histidine [extracellular space] <-> H+ [cytosol] + L-histidine [cytosol]

71. Hydroxymethylpyrimidine transport via ABC
   4-Amino-5-hydroxymethyl-2-methylpyrimidine [extracellular space] + ATP [cytosol] + H2O [cytosol] -> 4-Amino-5-hydroxymethyl-2-methylpyrimidine [cytosol] + ADP [cytosol] + H+ [cytosol] + phosphate [cytosol]
   Genes: 1089300.3.1564.peg

72. L-isoleucine transport via ABC system
   ATP [cytosol] + H2O [cytosol] + L-isoleucine [extracellular space] -> ADP [cytosol] + H+ [cytosol] + L-isoleucine [cytosol] + phosphate [cytosol]
   Genes: 1089300.3.1045_22.peg or 1089300.3.1047_23.peg or 1089300.3.1048_26.peg or 1089300.3.1049_25.peg or 1089300.3.1050_24.peg

73. L-isoleucine reversible transport via proton symport
   H+ [extracellular space] + L-isoleucine [extracellular space] <-> H+ [cytosol] + L-isoleucine [cytosol]
   Genes: KQY_RS0109070

74. Transport of L-Isoleucine  via Sodium Symport
   L-isoleucine [extracellular space] + Sodium [extracellular space] -> L-isoleucine [cytosol] + Sodium [cytosol]
   Genes: 1089300.3.1744_27.peg

75. Inulin import through ABC transport system
   ATP [cytosol] + H2O [cytosol] + Chicory inulin [extracellular space] -> ADP [cytosol] + H+ [cytosol] + Chicory inulin [cytosol] + phosphate [cytosol]

76. Lactose transport via PEP:Pyr PTS, EC 2.8.3.1
   Lactose [extracellular space] + Phosphoenolpyruvate [cytosol] -> Lactose 6-phosphate [cytosol] + Pyruvate [cytosol]
   Genes: (KQY_RS0100360 or KQY_RS0107145) or (KQY_RS0107135 or KQY_RS0100365) or (KQY_RS0100360 or KQY_RS0107145)

77. L-leucine transport via ABC system
   ATP [cytosol] + H2O [cytosol] + L-leucine [extracellular space] -> ADP [cytosol] + H+ [cytosol] + L-leucine [cytosol] + phosphate [cytosol]
   Genes: 1089300.3.1045_22.peg or 1089300.3.1047_23.peg or 1089300.3.1048_26.peg or 1089300.3.1049_25.peg or 1089300.3.1050_24.peg

78. L-leucine reversible transport via proton symport
   H+ [extracellular space] + L-leucine [extracellular space] <-> H+ [cytosol] + L-leucine [cytosol]
   Genes: KQY_RS0109070

79. Transport of L-Leucine via Sodium Symport
   L-leucine [extracellular space] + Sodium [extracellular space] -> L-leucine [cytosol] + Sodium [cytosol]
   Genes: 1089300.3.1744_27.peg

80. L-lysine reversible transport via proton symport
   H+ [extracellular space] + L-lysine [extracellular space] <-> H+ [cytosol] + L-lysine [cytosol]
   Genes: 1089300.3.1222_23.peg

81. L-Lactate Reversible Transport via Proton Symport
   H+ [extracellular space] + L-lactate [extracellular space] <-> H+ [cytosol] + L-lactate [cytosol]

82. maltohexaose transport via ABC system
   ATP [cytosol] + H2O [cytosol] + Maltohexaose [extracellular space] -> ADP [cytosol] + H+ [cytosol] + Maltohexaose [cytosol] + phosphate [cytosol]
   Genes: KQY_RS0101775 or KQY_RS0101780 or KQY_RS0101770

83. Maltotriose transport via ABC system, EC 3.6.3
   ATP [cytosol] + H2O [cytosol] + maltotriose [extracellular space] -> ADP [cytosol] + H+ [cytosol] + maltotriose [cytosol] + phosphate [cytosol]
   Genes: KQY_RS0101770 and KQY_RS0101775 and unknown gene and KQY_RS0101780

84. maltose transport via ABC system, EC 3.6.3.19
   ATP [cytosol] + H2O [cytosol] + Maltose [extracellular space] -> ADP [cytosol] + H+ [cytosol] + Maltose [cytosol] + phosphate [cytosol]
   Genes: ((KQY_RS0106070 or KQY_RS0110130) and (KQY_RS0106060 or KQY_RS0110140) and (KQY_RS0106065 or KQY_RS0105960 or KQY_RS0110135)) or KQY_RS0102100 or (KQY_RS0101770 and KQY_RS0101775 and KQY_RS0101780)

85. maltose transport via PEP:Pyr PTS
   Maltose [extracellular space] + Phosphoenolpyruvate [cytosol] -> Maltose 6-phosphate [cytosol] + Pyruvate [cytosol]
   Genes: KQY_RS0100325 and unknown gene and KQY_RS0105480 and KQY_RS0105480

86. mannotriose transport via ABC transporter
   ATP [cytosol] + H2O [cytosol] + mannotriose (beta-1,4) [extracellular space] -> ADP [cytosol] + H+ [cytosol] + mannotriose (beta-1,4) [cytosol] + phosphate [cytosol]

87. D-mannose transport via PEP:Pyr PTS
   D-Mannose [extracellular space] + Phosphoenolpyruvate [cytosol] -> D-Mannose 6-phosphate [cytosol] + Pyruvate [cytosol]
   Genes: (KQY_RS0104295 or KQY_RS0104635) or ((KQY_RS0104630 or KQY_RS0104300) and KQY_RS0104305 and unknown gene and KQY_RS0104305 and KQY_RS0100325)

88. L-methionyl-L-alanine transport via ABC system
   ATP [cytosol] + H2O [cytosol] + L-methionyl-L-alanine [extracellular space] -> ADP [cytosol] + H+ [cytosol] + L-methionyl-L-alanine [cytosol] + phosphate [cytosol]
   Genes: KQY_RS0110180 or (KQY_RS0103080 or KQY_RS0110170) or (KQY_RS0110175 or KQY_RS11580) or (KQY_RS0103090 or KQY_RS11980 or KQY_RS0110160 or KQY_RS0110490 or KQY_RS0108000 or KQY_RS0109390)

89. D-methionine transport via ABC system
   ATP [cytosol] + H2O [cytosol] + D-Methionine [extracellular space] -> ADP [cytosol] + H+ [cytosol] + D-Methionine [cytosol] + phosphate [cytosol]
   Genes: KQY_RS0103720 and KQY_RS0103735 and unknown gene

90. L-methionine S-oxide transport via ABC system
   ATP [cytosol] + H2O [cytosol] + L-Methionine Sulfoxide [extracellular space] -> ADP [cytosol] + H+ [cytosol] + L-Methionine Sulfoxide [cytosol] + phosphate [cytosol]
   Genes: KQY_RS0103735 and unknown gene and KQY_RS0103720

91. L-methionine R-oxide transport via ABC system
   ATP [cytosol] + H2O [cytosol] + L-methionine-R-sulfoxide [extracellular space] -> ADP [cytosol] + H+ [cytosol] + L-methionine-R-sulfoxide [cytosol] + phosphate [cytosol]
   Genes: unknown gene and KQY_RS0103735 and KQY_RS0103720

92. L-methionine transport via ABC system
   ATP [cytosol] + H2O [cytosol] + L-methionine [extracellular space] -> ADP [cytosol] + H+ [cytosol] + L-methionine [cytosol] + phosphate [cytosol]
   Genes: 1089300.3.1385_26.peg or 1089300.3.1388_28.peg

93. Menaquinone secretion (menaquinone 7)
   Menaquinone 7 [extracellular space] -> Menaquinone 7 [cytosol]

94. mannitol transport via PEP:Pyr PTS
   D-Mannitol [extracellular space] + Phosphoenolpyruvate [cytosol] -> D-Mannitol 1-phosphate [cytosol] + Pyruvate [cytosol]
   Genes: KQY_RS0106620 and KQY_RS0106630 and KQY_RS0106630 and unknown gene and KQY_RS0100325

95. manganese transport via ABC system, EC 3.6.3.35
   ATP [cytosol] + H2O [cytosol] + Mn2+ [extracellular space] -> ADP [cytosol] + H+ [cytosol] + Mn2+ [cytosol] + phosphate [cytosol]
   Genes: unknown gene and KQY_RS0106770 and KQY_RS0106760 and KQY_RS0106765

96. Nicotinic acid transport in via ABC transporter
   ATP [cytosol] + H2O [cytosol] + Nicotinate [extracellular space] -> ADP [cytosol] + H+ [cytosol] + Nicotinate [cytosol] + phosphate [cytosol]
   Genes: 1089300.3.979.peg

97. Sodium Proton Antiporter (H:Na Is 1:1)
   H+ [extracellular space] + Sodium [cytosol] <-> H+ [cytosol] + Sodium [extracellular space]
   Genes: KQY_RS0108260 or (KQY_RS0108260 and unknown gene)

98. Nicotinamide transport by proton symport reversible
   H+ [cytosol] + Nicotinamide [cytosol] <-> H+ [extracellular space] + Nicotinamide [extracellular space]

99. Transport of Ammonium ion, EC 3.2.1.18
   Ammonium [extracellular space] <-> Ammonium [cytosol]

100. NMN permease
   NMN [extracellular space] -> NMN [cytosol]
   Genes: 1089300.3.1219_8.peg

101. O2 transport in via diffusion
   O2 [extracellular space] -> O2 [cytosol]

102. Lead (Pb+2) ABC transporter
   ATP [cytosol] + H2O [cytosol] + Lead [cytosol] -> ADP [cytosol] + H+ [cytosol] + Lead [extracellular space] + phosphate [cytosol]
   Genes: KQY_RS0101725 or KQY_RS0108610

103. phosphate transport via ABC system, EC 3.6.3.27
   ATP [cytosol] + H2O [cytosol] + phosphate [extracellular space] -> ADP [cytosol] + H+ [cytosol] + 2 phosphate [cytosol]
   Genes: (KQY_RS0101655 or KQY_RS0103295) and (KQY_RS0103290 or KQY_RS0103285 or KQY_RS0101660) and (KQY_RS0103300 or KQY_RS0101650) and (KQY_RS0103305 or KQY_RS0101645)

104. PIt7ir
   3 Sodium [extracellular space] + phosphate [extracellular space] -> 3 Sodium [cytosol] + phosphate [cytosol]
   Genes: KQY_RS0107220

105. Pantothenate transport via ECF transporter
   ATP [cytosol] + H2O [cytosol] + (R)-Pantothenate [extracellular space] -> ADP [cytosol] + H+ [cytosol] + phosphate [cytosol] + (R)-Pantothenate [cytosol]

106. L-proline transport via ABC system
   ATP [cytosol] + H2O [cytosol] + L-proline [extracellular space] -> ADP [cytosol] + H+ [cytosol] + phosphate [cytosol] + L-proline [cytosol]
   Genes: KQY_RS0102270 or KQY_RS0102275

107. Putrescine-ABC transport, EC 3.6.3.31
   ATP [cytosol] + H2O [cytosol] + Putrescine [extracellular space] -> ADP [cytosol] + H+ [cytosol] + phosphate [cytosol] + Putrescine [cytosol]
   Genes: KQY_RS0103245 and unknown gene and KQY_RS0103235 and KQY_RS0103250 and unknown genes and KQY_RS0103240

108. Pyridoxine transport via ECF transporter
   ATP [cytosol] + H2O [cytosol] + Pyridoxine [extracellular space] -> ADP [cytosol] + H+ [cytosol] + phosphate [cytosol] + Pyridoxine [cytosol]

109. Ubiquinone-8 uptake via ABC transporter
   ATP [cytosol] + H2O [cytosol] + Ubiquinone-8 [extracellular space] -> ADP [cytosol] + H+ [cytosol] + phosphate [cytosol] + Ubiquinone-8 [cytosol]

110. raffinose transport via ABC system (import)
   ATP [cytosol] + H2O [cytosol] + Raffinose [extracellular space] -> ADP [cytosol] + H+ [cytosol] + phosphate [cytosol] + Raffinose [cytosol]

111. riboflavin transport in via proton symport reversible
   H+ [extracellular space] + Riboflavin [extracellular space] <-> H+ [cytosol] + Riboflavin [cytosol]
   Genes: KQY_RS0107190

112. salicin transport via PEP:Pyr PTS
   Phosphoenolpyruvate [cytosol] + Salicin [extracellular space] -> Pyruvate [cytosol] + Salicin 6-phosphate [cytosol]
   Genes: KQY_RS0100325 and unknown gene and KQY_RS0109300 and KQY_RS0109300 and KQY_RS0109300

113. D sorbitol transport via PEPPyr PTS
   Phosphoenolpyruvate [cytosol] + D-glucitol [extracellular space] -> Pyruvate [cytosol] + D-Sorbitol 6-phosphate [cytosol]
   Genes: unknown genes and KQY_RS0100325

114. sulfate transport in via proton symport
   H+ [extracellular space] + sulfate [extracellular space] <-> H+ [cytosol] + sulfate [cytosol]

115. spermidine transport via ABC system, EC 3.6.3.31
   ATP [cytosol] + H2O [cytosol] + Spermidine [extracellular space] -> ADP [cytosol] + H+ [cytosol] + phosphate [cytosol] + Spermidine [cytosol]
   Genes: unknown genes and KQY_RS0103240 and KQY_RS0103250 and unknown gene and KQY_RS0103245 and KQY_RS0103235

116. stachyose transport via ABC system (import)
   ATP [cytosol] + H2O [cytosol] + Stachyose [extracellular space] -> ADP [cytosol] + H+ [cytosol] + phosphate [cytosol] + Stachyose [cytosol]

117. succinate transport via proton symport
   H+ [extracellular space] + Succinate [extracellular space] <-> H+ [cytosol] + Succinate [cytosol]

118. sucrose transport via PEP:Pyr PTS, EC 2.7.1.69
   Phosphoenolpyruvate [cytosol] + Sucrose [extracellular space] -> Pyruvate [cytosol] + Sucrose 6-phosphate [cytosol]
   Genes: KQY_RS0100795 and unknown gene and KQY_RS0100325 and KQY_RS0100795

119. thiamine transport via ABC system
   ATP [cytosol] + H2O [cytosol] + Thiamin [extracellular space] -> ADP [cytosol] + H+ [cytosol] + phosphate [cytosol] + Thiamin [cytosol]
   Genes: 1089300.3.843_44.peg or 1089300.3.844_43.peg or 1089300.3.845_25.peg

120. L-threonine reversible transport via proton symport
   H+ [extracellular space] + L-threonine [extracellular space] <-> H+ [cytosol] + L-threonine [cytosol]

121. Trimethylamine N-oxide transport via proton symport, reversible
   H+ [extracellular space] + Trimethylamine N-oxide [extracellular space] <-> H+ [cytosol] + Trimethylamine N-oxide [cytosol]

122. Trimethylamine transport via proton symport, reversible
   H+ [extracellular space] + trimethylamine [extracellular space] <-> H+ [cytosol] + trimethylamine [cytosol]

123. trehalose transport via PEP:Pyr PTS, EC 2.7.1.69
   Phosphoenolpyruvate [cytosol] + Trehalose [extracellular space] -> Pyruvate [cytosol] + alpha,alpha-Trehalose 6-phosphate [cytosol]
   Genes: KQY_RS0102160 and KQY_RS0102160 and unknown gene and KQY_RS0100325

124. uracil transport in via proton symport
   H+ [extracellular space] + uracil [extracellular space] -> H+ [cytosol] + uracil [cytosol]
   Genes: KQY_RS0104850

125. L-valine transport via ABC system
   ATP [cytosol] + H2O [cytosol] + L-valine [extracellular space] -> ADP [cytosol] + H+ [cytosol] + phosphate [cytosol] + L-valine [cytosol]
   Genes: 1089300.3.1045_22.peg or 1089300.3.1047_23.peg or 1089300.3.1048_26.peg or 1089300.3.1049_25.peg or 1089300.3.1050_24.peg

126. L-valine reversible transport via proton symport
   H+ [extracellular space] + L-valine [extracellular space] <-> H+ [cytosol] + L-valine [cytosol]
   Genes: KQY_RS0109070

127. L-Valine Transport in via Sodium Symport
   Sodium [extracellular space] + L-valine [extracellular space] -> Sodium [cytosol] + L-valine [cytosol]
   Genes: 1089300.3.1744_27.peg

128. xanthine transport in via proton symport
   H+ [extracellular space] + Xanthine [extracellular space] -> H+ [cytosol] + Xanthine [cytosol]
   Genes: 1089300.3.1208.peg

129. D-xylose transport via ABC system
   ATP [cytosol] + H2O [cytosol] + aldehydo-D-xylose [extracellular space] -> ADP [cytosol] + H+ [cytosol] + phosphate [cytosol] + aldehydo-D-xylose [cytosol]

130. Free Diffusion
   formaldehyde [extracellular space] <-> formaldehyde [cytosol]

131. Major Facilitator(MFS) TCDB:2.A.1.14.6
   Chloride [extracellular space] <-> Chloride [cytosol]

132. Copper transport via ABC system, EC 3.6.3.4
   ATP [cytosol] + Cu2+ [extracellular space] + H2O [cytosol] -> ADP [cytosol] + Cu2+ [cytosol] + H+ [cytosol] + phosphate [cytosol]
   Genes: KQY_RS0108610 or KQY_RS0101725

133. Copper export via ATPase, EC 3.6.3, 3.6.3.4
   ATP [cytosol] + Cu2+ [cytosol] + H2O [cytosol] -> ADP [cytosol] + Cu2+ [extracellular space] + H+ [cytosol] + phosphate [cytosol]
   Genes: KQY_RS0108610 or KQY_RS0101725

134. magnesium transport via ABC system, EC 3.6.3.2
   ATP [cytosol] + H2O [cytosol] + magnesium [extracellular space] -> ADP [cytosol] + H+ [cytosol] + magnesium [cytosol] + phosphate [cytosol]

135. magnesium transport in/out via permease (no H+)
   magnesium [cytosol] <-> magnesium [extracellular space]
   Genes: KQY_RS0103840 or KQY_RS0101470

Genes: KQY_RS0103110, KQY_RS0100325, KQY_RS0110180, KQY_RS0110170, KQY_RS0103080, KQY_RS11580, KQY_RS0110175, KQY_RS0110160, KQY_RS0110490, KQY_RS0108000, KQY_RS0109390, KQY_RS0103090, KQY_RS11980, KQY_RS0109300, KQY_RS0105960, KQY_RS0110135, KQY_RS0106065, KQY_RS0106060, KQY_RS0110140, KQY_RS0110130, KQY_RS0106070, KQY_RS0102100, 1089300.3.1221_30.peg, 1089300.3.221_30.peg, KQY_RS0108610, KQY_RS0101725, KQY_RS0106350, KQY_RS0102980, KQY_RS0104130, KQY_RS0100040, KQY_RS0102970, KQY_RS0107125, KQY_RS0100030, KQY_RS0104140, KQY_RS0104135, KQY_RS0102990, KQY_RS0100035, KQY_RS0103840, KQY_RS0101470, 1089300.3.1750_19.peg, 1089300.3.706_19.peg, 1089300.3.197_25.peg, 1089300.3.198_24.peg, 1089300.3.199_23.peg, 1089300.3.200_22.peg, KQY_RS0107670, KQY_RS0105480, 1089300.3.220_24.peg, 1089300.3.971_24.peg, 1089300.3.972_26_26_25.peg, KQY_RS0102270, KQY_RS0102275, KQY_RS0104515, 1089300.3.1564.peg, 1089300.3.1045_22.peg, 1089300.3.1047_23.peg, 1089300.3.1048_26.peg, 1089300.3.1049_25.peg, 1089300.3.1050_24.peg, KQY_RS0109070, 1089300.3.1744_27.peg, KQY_RS0107150, KQY_RS0102430, KQY_RS0107155, KQY_RS0102435, KQY_RS0100360, KQY_RS0107145, KQY_RS0107135, KQY_RS0100365, 1089300.3.1222_23.peg, KQY_RS0101775, KQY_RS0101780, KQY_RS0101770, KQY_RS0104295, KQY_RS0104635, KQY_RS0104630, KQY_RS0104300, KQY_RS0104305, KQY_RS0103720, KQY_RS0103735, 1089300.3.1385_26.peg, 1089300.3.1388_28.peg, KQY_RS0106620, KQY_RS0106630, KQY_RS0106770, KQY_RS0106760, KQY_RS0106765, 1089300.3.979.peg, KQY_RS0108260, 1089300.3.1219_8.peg, KQY_RS0101655, KQY_RS0103295, KQY_RS0103290, KQY_RS0103285, KQY_RS0101660, KQY_RS0103300, KQY_RS0101650, KQY_RS0103305, KQY_RS0101645, KQY_RS0107220, KQY_RS0103245, KQY_RS0103235, KQY_RS0103250, KQY_RS0103240, KQY_RS0107190, KQY_RS0100795, 1089300.3.843_44.peg, 1089300.3.844_43.peg, 1089300.3.845_25.peg, KQY_RS0102160, KQY_RS0104850, 1089300.3.1208.peg, KQY_RS0104575, KQY_RS0104580, 1089300.3.895.peg

Subsystem: Transport, extracellular